Cardiolipin Biosynthesis CL(14:0/14:0/20:2(11Z,14Z)/18:1(9Z)) (SMP0199016)

Organism: Homo sapiens
Category: Metabolite Pathway / Metabolic

Description
Cardiolipin (CL) is an important component of the inner mitochondrial membrane where it constitutes about 20% of the total lipid composition. It is essential for the optimal function of numerous enzymes that are involved in mitochondrial energy metabolism (Wikipedia). Cardiolipin biosynthesis occurs mainly in the mitochondria, but there also exists an alternative synthesis route for CDP-diacylglycerol that takes place in the endoplasmic reticulum. This second route may supplement this pathway. All membrane-localized enzymes are coloured dark green in the image. First, dihydroxyacetone phosphate (or glycerone phosphate) from glycolysis is used by the cytosolic enzyme glycerol-3-phosphate dehydrogenase [NAD(+)] to synthesize sn-glycerol 3-phosphate. Second, the mitochondrial outer membrane enzyme glycerol-3-phosphate acyltransferase esterifies an acyl-group to the sn-1 position of sn-glycerol 3-phosphate to form 1-acyl-sn-glycerol 3-phosphate (lysophosphatidic acid or LPA). Third, the enzyme 1-acyl-sn-glycerol-3-phosphate acyltransferase converts LPA into phosphatidic acid (PA or 1,2-diacyl-sn-glycerol 3-phosphate) by esterifying an acyl-group to the sn-2 position of the glycerol backbone. PA is then transferred to the inner mitochondrial membrane to continue cardiolipin synthesis. Fourth, magnesium-dependent phosphatidate cytidylyltransferase catalyzes the conversion of PA into CDP-diacylglycerol. Fifth, CDP-diacylglycerol--glycerol-3-phosphate 3-phosphatidyltransferase synthesizes phosphatidylglycerophosphate (PGP). Sixth, phosphatidylglycerophosphatase and protein-tyrosine phosphatase dephosphorylates PGP to form phosphatidylglycerol (PG). Last, cardiolipin synthase catalyzes the synthesis of cardiolipin by transferring a phosphatidyl group from a second CDP-diacylglycerol to PG. It requires a divalent metal cation cofactor.

Reactions among these elements
1. Dihydroxyacetone phosphate + NADH => Glycerol 3-phosphate + NAD; catalyst: Glycerol-3-phosphate dehydrogenase [NAD(+)], cytoplasmic (GPD1)
2. CDP-DG(14:0/14:0) + Glycerol 3-phosphate => PGP(14:0/14:0) + Cytidine monophosphate; catalyst: CDP-diacylglycerol--glycerol-3-phosphate 3-phosphatidyltransferase, mitochondrial
3. Tetradecanoyl-CoA  + Glycerol 3-phosphate => Coenzyme A + LysoPA(14:0/0:0); catalyst: Glycerol-3-phosphate acyltransferase (GPAM), glycerol-3-phosphate acyltransferase
4. LysoPA(14:0/0:0) + Tetradecanoyl-CoA  => Coenzyme A + PA(14:0/14:0); catalyst: 1-Acyl-sn-glycerol-3-phosphate acyltransferase epsilon

Proteins
Glycerol-3-phosphate dehydrogenase [NAD(+)], cytoplasmic (GPD1, P21695); 1-Acyl-sn-glycerol-3-phosphate acyltransferase epsilon (AGPAT5, Q9NUQ2); Phosphatidate cytidylyltransferase 2 (CDS2, O95674); CDP-diacylglycerol--glycerol-3-phosphate 3-phosphatidyltransferase, mitochondrial (PGS1, Q32NB8); Phosphatidylglycerophosphatase and protein-tyrosine phosphatase 1 (PTPMT1, Q8WUK0); Cardiolipin synthase (CRLS1, Q9UJA2); Glycerol-3-phosphate acyltransferase

Genes in the diagram
GPAM

Metabolites
CDP-DG(14:0/14:0); Coenzyme A; Cytidine monophosphate; Cytidine triphosphate; Dihydroxyacetone phosphate; Glycerol 3-phosphate; Hydrogen Ion; LysoPA(14:0/0:0); NAD; NADH; PA(14:0/14:0); PG(16:0/16:0); PGP(14:0/14:0); Phosphate; Pyrophosphate; Tetradecanoyl-CoA ; Water

References
PMID 16678169, PMID 21173190, PMID 22409430, PMID 16460752, PMID 24549054, PMID 7772607, PMID 14702039, PMID 17974005